Cardiolipin Biosynthesis CL(18:0/16:0/22:6(4Z,7Z,10Z,13Z,16Z,19Z)/18:1(9Z)) (SMP0289553)

Organism: Mus musculus
Category: Metabolite Pathway / Metabolic

Summary
Cardiolipin (CL) is an important component of the inner mitochondrial membrane where it constitutes about 20% of the total lipid composition. It is essential for the optimal function of numerous enzymes that are involved in mitochondrial energy metabolism (Wikipedia). Cardiolipin biosynthesis occurs mainly in the mitochondria, but there also exists an alternative synthesis route for CDP-diacylglycerol that takes place in the endoplasmic reticulum. This second route may supplement this pathway. All membrane-localized enzymes are coloured dark green in the image. First, dihydroxyacetone phosphate (or glycerone phosphate) from glycolysis is used by the cytosolic enzyme glycerol-3-phosphate dehydrogenase [NAD(+)] to synthesize sn-glycerol 3-phosphate. Second, the mitochondrial outer membrane enzyme glycerol-3-phosphate acyltransferase esterifies an acyl-group to the sn-1 position of sn-glycerol 3-phosphate to form 1-acyl-sn-glycerol 3-phosphate (lysophosphatidic acid or LPA). Third, the enzyme 1-acyl-sn-glycerol-3-phosphate acyltransferase converts LPA into phosphatidic acid (PA or 1,2-diacyl-sn-glycerol 3-phosphate) by esterifying an acyl-group to the sn-2 position of the glycerol backbone. PA is then transferred to the inner mitochondrial membrane to continue cardiolipin synthesis. Fourth, magnesium-dependent phosphatidate cytidylyltransferase catalyzes the conversion of PA into CDP-diacylglycerol. Fifth, CDP-diacylglycerol--glycerol-3-phosphate 3-phosphatidyltransferase synthesizes phosphatidylglycerophosphate (PGP). Sixth, phosphatidylglycerophosphatase and protein-tyrosine phosphatase dephosphorylates PGP to form phosphatidylglycerol (PG). Last, cardiolipin synthase catalyzes the synthesis of cardiolipin by transferring a phosphatidyl group from a second CDP-diacylglycerol to PG. It requires a divalent metal cation cofactor.

References
PMID 3027100, PMID 3755721, PMID 3015943, PMID 1721057, PMID 16682971, PMID 16141072